RPMI_8226 (SysBioChalmers/EnzymeConstrained_humanModels): Beta oxidation of di-unsaturated fatty acids (n-6) (peroxisomal)
Organism: Homo sapiens
17 reactions and 11 genes.

reaction | equation | compartment | EC | gene rule | PMID
HMR_3301 | linoleoyl-CoA + O2 => H2O2 + trans,cis,cis-2,9,12-octadecatrienoyl-CoA | peroxisome | 1.3.3.6 | ACOX3 or ACOX1 | 8973539, 10407780, 11356167
HMR_3302 | H2O + trans,cis,cis-2,9,12-octadecatrienoyl-CoA => (3S)-3-hydroxylinoleoyl-CoA | peroxisome | 4.2.1.17 | HADHA and EHHADH and ECI1 and ECI2 | 9920399, 10407780, 7923814, 9568246
HMR_3304 | (3S)-3-hydroxylinoleoyl-CoA + NAD+ => 3-oxolinoleoyl-CoA + H+ + NADH | peroxisome | 1.1.1.35, 1.1.1.211 | ACAA1 and EHHADH and HSD17B4 | 7846063
HMR_3305 | 3-oxolinoleoyl-CoA + CoA => acetyl-CoA + cis,cis-palmito-7,10-dienoyl-CoA | peroxisome | 2.3.1.16 | ACAA1 and MYO5B | 10407780, 9920399, 7923814, 9568246
HMR_3306 | cis,cis-palmito-7,10-dienoyl-CoA + O2 => H2O2 + trans,cis,cis-2,7,10-hexadecatrienoyl-CoA | peroxisome | 1.3.3.6 | ACOX3 or ACOX1 | 8973539, 10407780, 11356167
HMR_3307 | H2O + trans,cis,cis-2,7,10-hexadecatrienoyl-CoA => (3S)-3-hydroxy-cis,cis-palmito-7,10-dienoyl-CoA | peroxisome | 4.2.1.17 | HADHA and EHHADH and ECI1 and ECI2 | 9920399, 9568246, 7923814, 10407780, 7775433
HMR_3309 | (3S)-3-hydroxy-cis,cis-palmito-7,10-dienoyl-CoA + NAD+ => 3-oxo-cis,cis-7,10-hexadecadienoyl-CoA + H+ + NADH | peroxisome | 1.1.1.35, 1.1.1.211 | ACAA1 and EHHADH and HSD17B4 | 10407780, 7775433
HMR_3310 | 3-oxo-cis,cis-7,10-hexadecadienoyl-CoA + CoA => acetyl-CoA + cis,cis-myristo-5,8-dienoyl-CoA | peroxisome | 2.3.1.16 | ACAA1 and MYO5B | 10407780, 9568246, 7923814, 9920399, 7775433
HMR_3311 | cis,cis-myristo-5,8-dienoyl-CoA + O2 => H2O2 + trans-2-cis,cis-5,8-tetradecatrienoyl-CoA | peroxisome | 1.3.3.6 | ACOX3 or ACOX1 | 8973539, 10407780, 11356167
HMR_3312 | H2O + trans-2-cis,cis-5,8-tetradecatrienoyl-CoA => 3(S)-hydroxy-(5Z,8Z)-tetradecadienoyl-CoA | peroxisome | 4.2.1.17 | HADHA and EHHADH and ECI1 and ECI2 | 9920399, 10407780, 7923814, 9568246
HMR_3314 | 3(S)-hydroxy-(5Z,8Z)-tetradecadienoyl-CoA + NAD+ => 3-oxo-cis,cis-5,8-tetradecadienoyl-CoA + H+ + NADH | peroxisome | 1.1.1.35, 1.1.1.211 | ACAA1 and EHHADH and HSD17B4 | 11451959
HMR_3315 | 3-oxo-cis,cis-5,8-tetradecadienoyl-CoA + CoA => acetyl-CoA + cis,cis-3,6-dodecadienoyl-CoA | peroxisome | 2.3.1.16 | ACAA1 and MYO5B | 10407780, 9920399, 7923814, 9568246
HMR_3317 | H2O + trans,cis-lauro-2,6-dienoyl-CoA => (3S)-3-hydroxydodec-cis-6-enoyl-CoA | peroxisome | 4.2.1.17 | HADHA and EHHADH and ECI1 and ECI2 | 9920399, 10407780, 7923814, 9568246
HMR_3319 | (3S)-3-hydroxydodec-cis-6-enoyl-CoA + NAD+ => 3-oxolaur-6-cis-enoyl-CoA + H+ + NADH | peroxisome | 1.1.1.35, 1.1.1.211 | ACAA1 and EHHADH and HSD17B4 | -
HMR_3320 | 3-oxolaur-6-cis-enoyl-CoA + CoA => 4-cis-decenoyl-CoA + acetyl-CoA | peroxisome | 2.3.1.16 | ACAA1 and MYO5B | 7923814, 9920399, 10407780, 9568246
HMR_3321: Acyl Coenzyme A Oxidase | 4-cis-decenoyl-CoA => 2-trans-4-cis-decadienoyl-CoA + 2 H+ | peroxisome | 1.3.3.6 | ACOX3 or ACOX1 | 8973539, 10407780, 11356167
HMR_3322: 2, 4-Dienoyl Coenzyme A Reductase (NADPH) | 2-trans-4-cis-decadienoyl-CoA + NAD+ => H+ + NADH + trans-3-decenoyl-CoA | peroxisome | 1.3.1.34 | DECR1 or DECR2 | 7775433, 11356164